# Cardiolipin Biosynthesis CL(18:2(9Z,12Z)/14:0/22:5(4Z,7Z,10Z,13Z,16Z)/18:4(6Z,9Z,12Z,15Z)) (SMP0294401)

Organism: Mus musculus
Category: Metabolite Pathway / Metabolic

## Description
Cardiolipin (CL) is an important component of the inner mitochondrial membrane where it constitutes about 20% of the total lipid composition. It is essential for the optimal function of numerous enzymes that are involved in mitochondrial energy metabolism (Wikipedia). Cardiolipin biosynthesis occurs mainly in the mitochondria, but there also exists an alternative synthesis route for CDP-diacylglycerol that takes place in the endoplasmic reticulum. This second route may supplement this pathway. All membrane-localized enzymes are coloured dark green in the image. First, dihydroxyacetone phosphate (or glycerone phosphate) from glycolysis is used by the cytosolic enzyme glycerol-3-phosphate dehydrogenase [NAD(+)] to synthesize sn-glycerol 3-phosphate. Second, the mitochondrial outer membrane enzyme glycerol-3-phosphate acyltransferase esterifies an acyl-group to the sn-1 position of sn-glycerol 3-phosphate to form 1-acyl-sn-glycerol 3-phosphate (lysophosphatidic acid or LPA). Third, the enzyme 1-acyl-sn-glycerol-3-phosphate acyltransferase converts LPA into phosphatidic acid (PA or 1,2-diacyl-sn-glycerol 3-phosphate) by esterifying an acyl-group to the sn-2 position of the glycerol backbone. PA is then transferred to the inner mitochondrial membrane to continue cardiolipin synthesis. Fourth, magnesium-dependent phosphatidate cytidylyltransferase catalyzes the conversion of PA into CDP-diacylglycerol. Fifth, CDP-diacylglycerol--glycerol-3-phosphate 3-phosphatidyltransferase synthesizes phosphatidylglycerophosphate (PGP). Sixth, phosphatidylglycerophosphatase and protein-tyrosine phosphatase dephosphorylates PGP to form phosphatidylglycerol (PG). Last, cardiolipin synthase catalyzes the synthesis of cardiolipin by transferring a phosphatidyl group from a second CDP-diacylglycerol to PG. It requires a divalent metal cation cofactor.

## References
PMID 3027100, PMID 3755721, PMID 3015943, PMID 1721057, PMID 16682971, PMID 16141072